One subsystem of KBase model GCF_000154785.2, a genome-scale metabolic model of Roseobacter litoralis Och 149: 13 reactions and 10 genes.
The model file names no subsystems; reactions are grouped by the subsystem or pathway that their identifiers have in BiGG, VMH, KEGG or MetaCyc, so a group may be only a fragment of its pathway.

1. chorismate:L-glutamine aminotransferase, EC 2.6.1.85
   L-Glutamine + Chorismate ⇌ L-Glutamate + ADC  (cytosol)
   Genes: RLO149_RS11790 or RLO149_RS11790 or RLO149_RS03955

2. 7,8-dihydropteroate:L-glutamate ligase (ADP-forming), EC 6.3.2.12, 6.3.2.17
   ATP + L-Glutamate + Dihydropteroate → ADP + Phosphate + H+ + Dihydrofolate  (cytosol)
   Genes: RLO149_RS20670

3. Tetrahydrofolate:L-glutamate gamma-ligase (ADP-forming), EC 6.3.2.17
   ATP + L-Glutamate + Tetrahydrofolate → ADP + Phosphate + H+ + THF-L-glutamate  (cytosol)
   Genes: RLO149_RS20670

4. 4-amino-4-deoxychorismate pyruvate-lyase, EC 4.1.3.38
   ADC → Pyruvate + H+ + ABEE  (cytosol)

5. 2-amino-4-hydroxy-6-hydroxymethyl-7,8-dihydropteridine-diphosphate:4-aminobenzoate 2-amino-4-hydroxydihydropteridine-6-methenyltransferase, EC 2.5.1.15
   ABEE + 2-Amino-4-hydroxy-6-hydroxymethyl-7-8-dihydropteridinediphosphate → PPi + H+ + Dihydropteroate  (cytosol)
   Genes: RLO149_RS05040

6. 2-amino-4-hydroxy-6-hydroxymethyl-7,8-dihydropteridine:4-aminobenzoate 2-amino-4-hydroxydihydropteridine-6-methenyltransferase, EC 2.5.1.15
   ABEE + 6-hydroxymethyl dihydropterin ⇌ H2O + Dihydropteroate  (cytosol)
   Genes: RLO149_RS05040

7. GTP 8,9-hydrolase, EC 3.5.4.16
   H2O + GTP → Formamidopyrimidine nucleoside triphosphate  (cytosol)
   Genes: RLO149_RS04990

8. formamidopyrimidine nucleoside triphosphate amidohydrolase, EC 3.5.4.16
   H2O + Formamidopyrimidine nucleoside triphosphate ⇌ Formate + H+ + 2,5-Diaminopyrimidine nucleoside triphosphate  (cytosol)
   Genes: RLO149_RS04990

9. 2,5-Diaminopyrimidine nucleoside triphosphate mutase, EC 3.5.4.16
   2,5-Diaminopyrimidine nucleoside triphosphate ⇌ 2,5-Diamino-6-(5'-triphosphoryl-3',4'-trihydroxy-2'-oxopentyl)- amino-4-oxopyrimidine  (cytosol)
   Genes: RLO149_RS04990

10. 2-Amino-4-hydroxy-6-(erythro-1,2,3-trihydroxypropyl) dihydropteridine triphosphate hydrolase, EC 3.5.4.16
   2,5-Diamino-6-(5'-triphosphoryl-3',4'-trihydroxy-2'-oxopentyl)- amino-4-oxopyrimidine → H2O + 7,8-Dihydroneopterin 3'-triphosphate  (cytosol)
   Genes: RLO149_RS04990

11. 2-Amino-4-hydroxy-6-(erythro-1,2,3-trihydroxypropyl) dihydropteridine triphosphate phosphohydrolase (alkaline optimum), EC 3.1.3.1
   3 H2O + 7,8-Dihydroneopterin 3'-triphosphate → 3 Phosphate + 3 H+ + Dihydroneopterin  (cytosol)
   Genes: RLO149_RS22930 and RLO149_RS18370 and RLO149_RS03370

12. 2-amino-4-hydroxy-6-(D-erythro-1,2,3-trihydroxypropyl)-7,8-dihydropteridine glycolaldehyde-lyase, EC 4.1.2.25
   Dihydroneopterin ⇌ Glycolaldehyde + 6-hydroxymethyl dihydropterin  (cytosol)
   Genes: RLO149_RS05035

13. ATP:2-amino-4-hydroxy-6-hydroxymethyl-7,8-dihydropteridine 6'-pyrophosphotransferase, EC 2.7.6.3
   ATP + 6-hydroxymethyl dihydropterin ⇌ AMP + H+ + 2-Amino-4-hydroxy-6-hydroxymethyl-7-8-dihydropteridinediphosphate  (cytosol)
   Genes: RLO149_RS16660

Genes: RLO149_RS05040, RLO149_RS05035, RLO149_RS04990, RLO149_RS16660, RLO149_RS22930, RLO149_RS18370, RLO149_RS03370, RLO149_RS11790, RLO149_RS03955, RLO149_RS20670

Subsystem: Folate biosynthesis